A KEGG organism pathway
Organism: Serratia sp. FGI94 (Prokaryotes > Bacteria > Enterobacteria > Serratia)
Projected from a reference pathway through KEGG orthologs, so not all of it need apply to this organism.

Reaction sequence 1
(1) D-Fructose 6-phosphate => D-Glucosamine 6-phosphate. L-Glutamine + D-Fructose 6-phosphate <=> L-Glutamate + D-Glucosamine 6-phosphate (R00768, EC 2.6.1.16). Catalysed by glutamine---fructose-6-phosphate transaminase (isomerizing): D781_4590.
(2) D-Glucosamine 6-phosphate => alpha-D-Glucosamine 1-phosphate. alpha-D-Glucosamine 1-phosphate <=> D-Glucosamine 6-phosphate (R02060, EC 5.4.2.10). Catalysed by phosphoglucosamine mutase: D781_0389.
(3) alpha-D-Glucosamine 1-phosphate => N-Acetyl-alpha-D-glucosamine 1-phosphate. Acetyl-CoA + alpha-D-Glucosamine 1-phosphate <=> CoA + N-Acetyl-alpha-D-glucosamine 1-phosphate (R05332, EC 2.3.1.157). Catalysed by bifunctional UDP-N-acetylglucosamine pyrophosphorylase / glucosamine-1-phosphate N-acetyltransferase: D781_4589.
(4) N-Acetyl-alpha-D-glucosamine 1-phosphate => UDP-N-acetyl-alpha-D-glucosamine. UTP + N-Acetyl-alpha-D-glucosamine 1-phosphate <=> Diphosphate + UDP-N-acetyl-alpha-D-glucosamine (R00416, EC 2.7.7.23). Catalysed by bifunctional UDP-N-acetylglucosamine pyrophosphorylase / glucosamine-1-phosphate N-acetyltransferase: D781_4589.
(5) UDP-N-acetyl-alpha-D-glucosamine => UDP-N-acetyl-3-(1-carboxyvinyl)-D-glucosamine. Phosphoenolpyruvate + UDP-N-acetyl-alpha-D-glucosamine <=> UDP-N-acetyl-3-(1-carboxyvinyl)-D-glucosamine + Orthophosphate (R00660, EC 2.5.1.7). Catalysed by UDP-N-acetylglucosamine 1-carboxyvinyltransferase: D781_4094.
(6) UDP-N-acetyl-3-(1-carboxyvinyl)-D-glucosamine => UDP-N-acetylmuramate. UDP-N-acetylmuramate + NAD+ <=> UDP-N-acetyl-3-(1-carboxyvinyl)-D-glucosamine + NADH + H+ (R03191, EC 1.3.1.98). Catalysed by UDP-N-acetylmuramate dehydrogenase: D781_0239. Alternatively: UDP-N-acetylmuramate + NADP+ <=> UDP-N-acetyl-3-(1-carboxyvinyl)-D-glucosamine + NADPH + H+ (R03192, EC 1.3.1.98). Catalysed by UDP-N-acetylmuramate dehydrogenase: D781_0239.

Reaction sequence 2
(1) Sedoheptulose 7-phosphate <=> D-glycero-beta-D-manno-Heptose 7-phosphate (R05645, EC 5.3.1.28). Catalysed by D-sedoheptulose 7-phosphate isomerase: D781_0898.
(2) D-glycero-beta-D-manno-Heptose 7-phosphate => D-glycero-beta-D-manno-Heptose 1,7-bisphosphate. ATP + D-glycero-beta-D-manno-Heptose 7-phosphate <=> ADP + D-glycero-beta-D-manno-Heptose 1,7-bisphosphate (R05646, EC 2.7.1.167). Catalysed by D-beta-D-heptose 7-phosphate kinase / D-beta-D-heptose 1-phosphate adenosyltransferase: D781_4011.
(3) D-glycero-beta-D-manno-Heptose 1,7-bisphosphate => D-glycero-beta-D-manno-Heptose 1-phosphate. D-glycero-beta-D-manno-Heptose 1,7-bisphosphate + H2O <=> D-glycero-beta-D-manno-Heptose 1-phosphate + Orthophosphate (R05647, EC 3.1.3.82). Catalysed by D-glycero-D-manno-heptose 1,7-bisphosphate phosphatase: D781_3493.
(4) D-glycero-beta-D-manno-Heptose 1-phosphate => ADP-D-glycero-beta-D-manno-heptose. ATP + D-glycero-beta-D-manno-Heptose 1-phosphate <=> Diphosphate + ADP-D-glycero-beta-D-manno-heptose (R05644, EC 2.7.7.70). Catalysed by D-beta-D-heptose 7-phosphate kinase / D-beta-D-heptose 1-phosphate adenosyltransferase: D781_4011.
(5) ADP-D-glycero-beta-D-manno-heptose <=> ADP-L-glycero-beta-D-manno-heptose (R05176, EC 5.1.3.20). Catalysed by ADP-L-glycero-D-manno-heptose 6-epimerase: D781_4490.

Reaction sequence 3
(1) D-Ribulose 5-phosphate => D-Arabinose 5-phosphate. D-Arabinose 5-phosphate <=> D-Ribulose 5-phosphate (R01530, EC 5.3.1.13). Catalysed by arabinose-5-phosphate isomerase: D781_4102.
(2) D-Arabinose 5-phosphate => 3-Deoxy-D-manno-octulosonate 8-phosphate. 3-Deoxy-D-manno-octulosonate 8-phosphate + Orthophosphate <=> Phosphoenolpyruvate + D-Arabinose 5-phosphate + H2O (R03254, EC 2.5.1.55). Catalysed by 2-dehydro-3-deoxyphosphooctonate aldolase (KDO 8-P synthase): D781_2551.
(3) 3-Deoxy-D-manno-octulosonate 8-phosphate => 3-Deoxy-D-manno-octulosonate. 3-Deoxy-D-manno-octulosonate 8-phosphate + H2O <=> 3-Deoxy-D-manno-octulosonate + Orthophosphate (R03350, EC 3.1.3.45). Catalysed by 3-deoxy-D-manno-octulosonate 8-phosphate phosphatase (KDO 8-P phosphatase): D781_4103.
(4) 3-Deoxy-D-manno-octulosonate => CMP-3-deoxy-D-manno-octulosonate. CTP + 3-Deoxy-D-manno-octulosonate <=> Diphosphate + CMP-3-deoxy-D-manno-octulosonate (R03351, EC 2.7.7.38). Catalysed by 3-deoxy-manno-octulosonate cytidylyltransferase (CMP-KDO synthetase): D781_1626.

Reaction sequence 4
(1) UDP-glucose => UDP-glucuronate. UDP-glucose + H2O + 2 NAD+ <=> UDP-glucuronate + 2 NADH + 2 H+ (R00286, EC 1.1.1.22). Catalysed by UDPglucose 6-dehydrogenase: D781_2451.
(2) UDP-glucuronate => UDP-L-Ara4O. UDP-glucuronate + NAD+ <=> UDP-L-Ara4O + CO2 + NADH + H+ (R07658, EC 1.1.1.305). Catalysed by UDP-4-amino-4-deoxy-L-arabinose formyltransferase / UDP-glucuronic acid dehydrogenase (UDP-4-keto-hexauronic acid decarboxylating): D781_1987.
(3) UDP-L-Ara4O => UDP-L-Ara4N. UDP-L-Ara4O + L-Glutamate <=> UDP-L-Ara4N + 2-Oxoglutarate (R07659, EC 2.6.1.87). Catalysed by UDP-4-amino-4-deoxy-L-arabinose-oxoglutarate aminotransferase: D781_1985.
(4) UDP-L-Ara4N => UDP-L-Ara4FN. 10-Formyltetrahydrofolate + UDP-L-Ara4N <=> Tetrahydrofolate + UDP-L-Ara4FN (R07660, EC 2.1.2.13). Catalysed by UDP-4-amino-4-deoxy-L-arabinose formyltransferase / UDP-glucuronic acid dehydrogenase (UDP-4-keto-hexauronic acid decarboxylating): D781_1987.
(5) UDP-L-Ara4FN => Undecaprenyl phosphate alpha-L-Ara4FN. UDP-L-Ara4FN + di-trans,poly-cis-Undecaprenyl phosphate <=> Undecaprenyl phosphate alpha-L-Ara4FN + UDP (R07661, EC 2.4.2.53). Catalysed by undecaprenyl-phosphate 4-deoxy-4-formamido-L-arabinose transferase: D781_1986.
(6) Undecaprenyl phosphate alpha-L-Ara4FN => Undecaprenyl phosphate alpha-L-Ara4N. Undecaprenyl phosphate alpha-L-Ara4FN + H2O <=> Undecaprenyl phosphate alpha-L-Ara4N + Formate (R07662, EC 3.5.1.-). Catalysed by undecaprenyl phosphate-alpha-L-ara4FN deformylase: D781_1988.

Reaction sequence 5
(1) D-Glucose 1-phosphate => dTDP-glucose. dTTP + D-Glucose 1-phosphate <=> Diphosphate + dTDP-glucose (R02328, EC 2.7.7.24). Catalysed by glucose-1-phosphate thymidylyltransferase: D781_1497.
(2) dTDP-glucose => dTDP-4-oxo-6-deoxy-D-glucose. dTDP-glucose <=> dTDP-4-oxo-6-deoxy-D-glucose + H2O (R06513, EC 4.2.1.46). Catalysed by dTDP-glucose 4,6-dehydratase: D781_1496.
(3) dTDP-4-oxo-6-deoxy-D-glucose <=> dTDP-4-dehydro-beta-L-rhamnose (R06514, EC 5.1.3.13). Catalysed by dTDP-4-dehydrorhamnose 3,5-epimerase: D781_1498.
(4) dTDP-4-dehydro-beta-L-rhamnose => dTDP-L-rhamnose. dTDP-L-rhamnose + NADP+ <=> dTDP-4-dehydro-beta-L-rhamnose + NADPH + H+ (R02777, EC 1.1.1.133). Catalysed by dTDP-4-dehydrorhamnose reductase: D781_1499.

Reaction sequence 6
(1) D-Glucose 1-phosphate => dTDP-glucose. Reaction R02328 (D781_1497), as in step 1 of reaction sequence 5.
(2) dTDP-glucose => dTDP-4-oxo-6-deoxy-D-glucose. Reaction R06513 (D781_1496), as in step 2 of reaction sequence 5.
(3) dTDP-4-oxo-6-deoxy-D-glucose => dTDP-4-amino-4,6-dideoxy-D-galactose. dTDP-4-amino-4,6-dideoxy-D-galactose + 2-Oxoglutarate <=> dTDP-4-oxo-6-deoxy-D-glucose + L-Glutamate (R04438, EC 2.6.1.59). Catalysed by dTDP-4-amino-4,6-dideoxygalactose transaminase: D781_0136.
(4) dTDP-4-amino-4,6-dideoxy-D-galactose => dTDP-4-acetamido-4,6-dideoxy-alpha-D-galactose. Acetyl-CoA + dTDP-4-amino-4,6-dideoxy-D-galactose <=> CoA + dTDP-4-acetamido-4,6-dideoxy-alpha-D-galactose (R10142, EC 2.3.1.210). Catalysed by dTDP-4-amino-4,6-dideoxy-D-galactose acyltransferase: D781_0135.

Reaction sequence 7
(1) D-Glucose 1-phosphate => dTDP-glucose. Reaction R02328 (D781_1497), as in step 1 of reaction sequence 5.
(2) dTDP-glucose => dTDP-4-oxo-6-deoxy-D-glucose. Reaction R06513 (D781_1496), as in step 2 of reaction sequence 5.
(3) dTDP-4-oxo-6-deoxy-D-glucose => dTDP-4-amino-4,6-dideoxy-D-glucose. dTDP-4-amino-4,6-dideoxy-D-glucose + 2-Oxoglutarate <=> dTDP-4-oxo-6-deoxy-D-glucose + L-Glutamate (R02773, EC 2.6.1.33). Catalysed by dTDP-4-amino-4,6-dideoxy-D-glucose transaminase: D781_3917.
(4) dTDP-4-amino-4,6-dideoxy-D-glucose => dTDP-4-acetamido-4,6-dideoxy-D-glucose. Acetyl-CoA + dTDP-4-amino-4,6-dideoxy-D-glucose <=> CoA + dTDP-4-acetamido-4,6-dideoxy-D-glucose (R10174, EC 2.3.1.209). Catalysed by dTDP-4-amino-4,6-dideoxy-D-glucose acyltransferase: D781_3399.

Reaction sequence 8
(1) alpha-D-Glucose => alpha-D-Glucose 6-phosphate. ATP + alpha-D-Glucose <=> ADP + alpha-D-Glucose 6-phosphate (R01786, EC 2.7.1.2). Catalysed by glucokinase: D781_3189.
(2) alpha-D-Glucose 6-phosphate => D-Glucose 1-phosphate. D-Glucose 1-phosphate <=> alpha-D-Glucose 6-phosphate (R00959, EC 5.4.2.2). Catalysed by phosphoglucomutase: D781_1163.
(3) D-Glucose 1-phosphate => UDP-glucose. UTP + D-Glucose 1-phosphate <=> Diphosphate + UDP-glucose (R00289, EC 2.7.7.9). Catalysed by UTP--glucose-1-phosphate uridylyltransferase: D781_1489, D781_1490, D781_2452.

Reaction sequence 9
(1) alpha-D-Galactose => alpha-D-Galactose 1-phosphate. ATP + alpha-D-Galactose <=> ADP + alpha-D-Galactose 1-phosphate (R01092, EC 2.7.1.6). Catalysed by galactokinase: D781_1221.
(2) alpha-D-Galactose 1-phosphate => UDP-alpha-D-galactose. UDP-glucose + alpha-D-Galactose 1-phosphate <=> D-Glucose 1-phosphate + UDP-alpha-D-galactose (R00955, EC 2.7.7.12). Catalysed by UDPglucose--hexose-1-phosphate uridylyltransferase: D781_1222.

Reaction sequence 10
(1) UDP-N-acetyl-alpha-D-glucosamine <=> UDP-N-acetyl-D-mannosamine (R00420, EC 5.1.3.14). Catalysed by UDP-N-acetylglucosamine 2-epimerase (non-hydrolysing): D781_0133.
(2) UDP-N-acetyl-D-mannosamine => UDP-N-acetyl-D-mannosaminouronate. UDP-N-acetyl-D-mannosamine + 2 NAD+ + H2O <=> UDP-N-acetyl-D-mannosaminouronate + 2 NADH + 2 H+ (R03317, EC 1.1.1.336). Catalysed by UDP-N-acetyl-D-mannosaminuronic acid dehydrogenase: D781_0134.

Reaction sequence 11 (genes listed for only part of it)
(1) Sedoheptulose 7-phosphate <=> D-glycero-alpha-D-manno-Heptose 7-phosphate (R09769, EC 5.3.1.28). Catalysed by D-sedoheptulose 7-phosphate isomerase: D781_0898.
(2) D-glycero-alpha-D-manno-Heptose 7-phosphate => D-glycero-alpha-D-manno-Heptose 1,7-bisphosphate. Reaction R09770. No gene is listed for this step.
(3) D-glycero-alpha-D-manno-Heptose 1,7-bisphosphate => D-glycero-alpha-D-manno-Heptose 1-phosphate. D-glycero-alpha-D-manno-Heptose 1,7-bisphosphate + H2O <=> D-glycero-alpha-D-manno-Heptose 1-phosphate + Orthophosphate (R09771, EC 3.1.3.83). Catalysed by D-glycero-D-manno-heptose 1,7-bisphosphate phosphatase: D781_3493.
(4) D-glycero-alpha-D-manno-Heptose 1-phosphate => GDP-D-glycero-alpha-D-manno-heptose. Reaction R09772. No gene is listed for this step.

Further reactions
  D-Fructose 6-phosphate <=> D-Mannose 6-phosphate. D-Mannose 6-phosphate <=> D-Fructose 6-phosphate (R00772, EC 5.3.1.8). Catalysed by mannose-6-phosphate isomerase: D781_2371.
  1,6-Anhydro-N-acetyl-beta-muramate => N-Acetylmuramic acid 6-phosphate. ATP + 1,6-Anhydro-N-acetyl-beta-muramate + H2O <=> ADP + N-Acetylmuramic acid 6-phosphate (R12755, EC 2.7.1.170). Catalysed by anhydro-N-acetylmuramic acid kinase: D781_2079.
  UDP-glucuronate <=> UDP-D-galacturonate (R01385, EC 5.1.3.6). Catalysed by UDP-glucuronate 4-epimerase: D781_2450.
  UDP-glucose <=> UDP-alpha-D-galactose (R00291, EC 5.1.3.2). Catalysed by UDP-glucose 4-epimerase: D781_1509.
  alpha-D-Glucose 6-phosphate <=> D-Fructose 6-phosphate (R13199, EC 5.3.1.9). Catalysed by glucose-6-phosphate isomerase: D781_4206.
  D-Fructose => D-Fructose 6-phosphate. ATP + D-Fructose <=> ADP + D-Fructose 6-phosphate (R00760, EC 2.7.1.4). Catalysed by fructokinase: D781_0961, D781_3964.

The pathway described above: Biosynthesis of nucleotide sugars - Serratia sp. FGI94
KEGG pathway smaf01250
Class: Pathway map

Modules complete in this genome
  CMP-KDO biosynthesis, ribulose-5P => CMP-KDO (M00063)
  ADP-LDmanHep biosynthesis, sedoheptulose-7P => ADP-LDmanHep (M00064)
  UDP-Glc biosynthesis, Glc => UDP-Glc (M00549)
  Und-P-alpha-L-Ara4N biosynthesis, UDP-Glc => UDP-L-Ara4FN => Und-P-alpha-L-Ara4N (M00761)
  UDP-Gal biosynthesis, Gal => UDP-Gal (M00554)
  dTDP-L-Rha biosynthesis, Glc-1P => dTDP-L-Rha (M00793)
  UDP-GlcNAc biosynthesis, prokaryotes, Fru-6P => UDP-GlcNAc (M00909)
  UDP-MurNAc biosynthesis, Fru-6P => UDP-MurNAc (M00995)
  UDP-GlcA/GalA biosynthesis, UDP-Glc => UDP-GlcA => UDP-GalA (M00999)
  UDP-ManNAcA biosynthesis, UDP-GlcNAc => UDP-ManNAcA (M01014)
  dTDP-D-Fuc4NAc biosynthesis, Glc-1P => dTDP-D-Fuc4NAc (M01025)
  dTDP-Qui4NAc biosynthesis, Glc-1P => dTDP-Qui4NAc (M01026)
